One subsystem of Gut microbiome atlas model msp_0405, a genome-scale metabolic model of Ruminococcus sp. CAG:403 (metagenomic species pangenome msp_0405): 3 reactions.
The model file names no subsystems; reactions are grouped by the subsystem or pathway that their identifiers have in BiGG, VMH, KEGG or MetaCyc, so a group may be only a fragment of its pathway.

1. myo-Inositol 1-phosphate phosphahydrolase, EC 3.1.3.25
   H2O + Inositol 1-phosphate -> Phosphate + H+ + L-Inositol  (cytosol)

2. myo-Inositol 4-phosphate phosphahydrolase, EC 3.1.3.25
   H2O + Inositol 4-phosphate -> Phosphate + H+ + L-Inositol  (cytosol)

3. 2,4,6/3,5-Pentahydroxycyclohexanone hydro-lyase, EC 4.2.1.44
   2-Inosose -> H2O + DKDI  (cytosol)

Subsystem: Inositol phosphate metabolism